2014_09_16_model (marichards/methanococcus): Nitrogen metabolism
Organism: an organism or community that the file does not name
3 reactions and 8 genes.
The model file names no subsystems; reactions are grouped by the subsystem or pathway that their identifiers have in BiGG, VMH, KEGG or MetaCyc, so a group may be only a fragment of its pathway.

1. reduced ferredoxin:dinitrogen oxidoreductase (ATP-hydrolysing), EC 1.18.6.1
   16 H2O + 16 ATP + 4 Reducedferredoxin + N2 ⇌ 6 H + 16 Phosphate + 16 ADP + 2 NH3 + 4 Oxidizedferredoxin + H2  (cytosol)
   Genes: mmp0853 and mmp0856 and mmp0857 and mmp0858 and mmp0859 and mmp0860

2. carbamate hydro-lyase, EC 3.5.1.110, 4.2.1.104
   2 H + Carbamate ⇌ CO2 + NH3  (cytosol)

3. Carbonic acid hydro-lyase, EC 4.2.1.1
   CO2 + H2O → H + H2CO3  (cytosol)
   Genes: mmp1299 or mmp0049